CHCC5614 (Chrats-Melkonian/mi_cheese): Methylglyoxal Metabolism
Organism: an organism or community that the file does not name
4 reactions and 6 genes.
The model file names no subsystems; reactions are grouped by the subsystem or pathway that their identifiers have in BiGG, VMH, KEGG or MetaCyc, so a group may be only a fragment of its pathway.

1. Hydroxyacylglutathione hydrolase (GLYOX), EC 3.1.2.6
   H2O + (R)-S-Lactoylglutathione -> Reduced glutathione + H+ + D-Lactate  (cytosol)
   Genes: CHCC5614_ID_40_10

2. Methylglyoxal synthase (MGSA), EC 4.2.3.3
   Dihydroxyacetone phosphate -> Methylglyoxal + Phosphate  (cytosol)
   Genes: CHCC5614_ID_13_56 (can also be spontaneous)

3. Aldose reductase (methylglyoxal) (ALR2), EC 1.1.1.-
   H+ + Methylglyoxal + NADPH -> Acetol + NADP+  (cytosol)
   Genes: CHCC5614_ID_19_37 or CHCC5614_ID_29_61 or CHCC5614_ID_8_9

4. L-Lactaldehyde:NADP+ 1-oxidoreductase (LALDO3), EC 1.2.1.49
   H+ + Methylglyoxal + NADPH -> L-Lactaldehyde + NADP+  (cytosol)
   Genes: CHCC5614_ID_61_19